One carbon pool by folate in Eubacteriaceae bacterium CHKCI004
Subsystem of 1780380.0 (lanl/friendlyNets), a genome-scale metabolic model of Eubacteriaceae bacterium CHKCI004. It holds 9 reactions and 7 genes.
The model file names no subsystems; reactions are grouped by the subsystem or pathway that their identifiers have in BiGG, VMH, KEGG or MetaCyc, so a group may be only a fragment of its pathway.

1. 5-methyltetrahydrofolate:NADP+ oxidoreductase (rxn00910_c0), EC 1.5.1.20
   NADP + 5-Methyltetrahydrofolate <=> NADPH + 5-10-Methylenetetrahydrofolate + H+  (cytosol)
   Genes: MCL1802497.1

2. 5,10-methylenetetrahydrofolate:NADP+ oxidoreductase (rxn00907_c0), EC 1.5.1.5
   NADP + 5-10-Methylenetetrahydrofolate <=> 5-10-Methenyltetrahydrofolate + NADPH  (cytosol)
   Genes: MCL1802495.1

3. 5,10-Methenyltetrahydrofolate 5-hydrolase(decyclizing) (rxn01211_c0), EC 3.5.4.9
   H2O + 5-10-Methenyltetrahydrofolate <=> H+ + 10-Formyltetrahydrofolate  (cytosol)
   Genes: MCL1802495.1

4. 5-Formiminotetrahydrofolate ammonia-lyase (cyclizing) (rxn01654_c0), EC 4.3.1.4
   NH3 + 5-10-Methenyltetrahydrofolate => 5-Formiminotetrahydrofolate + 2 H+  (cytosol)
   Genes: MCL1802494.1

5. rxn03005 (rxn03005_c0), EC 2.1.2.2
   N-Formyl-GAR + 2 H+ + Tetrahydrofolate <=> GAR + H2O + 5-10-Methenyltetrahydrofolate  (cytosol)
   Genes: MCL1802122.1

6. 5-Formyltetrahydrofolate cyclo-ligase (ADP-forming) (rxn01653_c0), EC 6.3.3.2
   5-Formyltetrahydrofolate + ATP => ADP + Phosphate + 5-10-Methenyltetrahydrofolate  (cytosol)
   Genes: MCL1803940.1

7. Dihydrofolate:NADP+ oxidoreductase (rxn01602_c0), EC 1.5.1.3
   Folate + NADPH + H+ => NADP + Dihydrofolate  (cytosol)

8. 5,6,7,8-Tetrahydrofolate:NADP+ oxidoreductase (rxn00686_c0), EC 1.5.1.3
   NADPH + H+ + Dihydrofolate => NADP + Tetrahydrofolate  (cytosol)

9. Formate:tetrahydrofolate ligase (ADP-forming) (rxn00690_c0), EC 6.3.4.3
   Formate + Tetrahydrofolate + ATP => ADP + Phosphate + 10-Formyltetrahydrofolate  (cytosol)
   Genes: MCL1802493.1 or MCL1802657.1

Genes: MCL1802497.1, MCL1802495.1, MCL1802494.1, MCL1803940.1, MCL1802493.1, MCL1802657.1, MCL1802122.1